One subsystem of Lachnobacterium_bovis_NK4B19_[LacbovNK4B19_FD]-draft (thh32/MiMiC2), a genome-scale metabolic model of Lachnobacterium bovis NK4B19: 5 reactions and 2 genes.

reaction | equation | compartment | EC | gene rule | PMID
Adenosine aminohydrolase | H2O + H+ + Adenosine → NH3 + Inosine | cytosol | 3.5.4.4 | scaffold00020_38572_39804 | -
Deoxyguanosine:orthophosphate ribosyltransferase | Phosphate + Deoxyguanosine ⇌ deoxyribose-1-phosphate + Guanine | cytosol | 2.4.2.2, 2.4.2.4 | scaffold00002_75116_73878 | -
deoxyuridine:orthophosphate 2-deoxy-D-ribosyltransferase | Phosphate + Deoxyuridine ⇌ Uracil + deoxyribose-1-phosphate | cytosol | 2.4.2.2, 2.4.2.4 | scaffold00002_75116_73878 | -
Deoxyinosine:orthophosphate ribosyltransferase | Phosphate + Deoxyinosine ⇌ HYXN + deoxyribose-1-phosphate | cytosol | 2.4.2.2, 2.4.2.4 | scaffold00002_75116_73878 | -
Deoxyadenosine aminohydrolase | H2O + H+ + Deoxyadenosine → NH3 + Deoxyinosine | cytosol | 3.5.4.4 | scaffold00020_38572_39804 | -

Subsystem: purine deoxyribonucleosides degradation I